# 2-Oxocarboxylic acid metabolism - Brucella abortus NCTC 10505
KEGG pathway babc01210
Organism: Brucella abortus NCTC 10505 (Prokaryotes > Bacteria > Alphaproteobacteria > Brucella)
The steps and any description are KEGG's general ones. This genome's genes are matched to them by orthology.
Class: Pathway map

2-Oxocarboxylic acids, also called 2-oxo acids and alpha-keto acids, are the most elementary set of metabolites that includes pyruvate (2-oxopropanoate), 2-oxobutanoate, oxaloacetate (2-oxosuccinate) and 2-oxoglutarate. This diagram illustrates the architecture of chain extension and modification reaction modules for 2-oxocarboxylic acids. The chain extension module RM001 is a tricarboxylic pathway where acetyl-CoA derived carbon is used to extend the chain length by one. The chain modification modules RM002 (including RM032) and RM033, together with a reductive amination step (RC00006 or RC00036), generate basic and branched-chain amino acids, respectively. The modification module RM030 is used in the biosynthesis of glucosinolates, a class of plant secondary metabolites, for conversion to oxime followed by addition of thio-glucose moiety. Furthermore, the chain extension from 2-oxoadipate to 2-oxosuberate is followed by coenzyme B biosynthesis in methonogenic archaea.

Valine/isoleucine biosynthesis, pyruvate => valine / 2-oxobutanoate => isoleucine (module M00019, complete in this genome):
Step 1: Pyruvate => (S)-2-Acetolactate. (S)-2-Acetolactate + CO2 <=> 2 Pyruvate (R00226, EC 2.2.1.6). Catalysed by acetolactate synthase I/II/III large subunit: ilvB (DO78_1280), DO78_2768; acetolactate synthase I/III small subunit: ilvN (DO78_1279).
Step 2: (S)-2-Acetolactate <=> 3-Hydroxy-3-methyl-2-oxobutanoic acid (R05071, EC 1.1.1.86). Catalysed by ketol-acid reductoisomerase: ilvC (DO78_1273).
Step 3: 3-Hydroxy-3-methyl-2-oxobutanoic acid => (R)-2,3-Dihydroxy-3-methylbutanoate. (R)-2,3-Dihydroxy-3-methylbutanoate + NADP+ <=> 3-Hydroxy-3-methyl-2-oxobutanoic acid + NADPH + H+ (R04440, EC 1.1.1.86). Catalysed by ketol-acid reductoisomerase: ilvC.
Alternative to steps 2-3: (S)-2-Acetolactate => (R)-2,3-Dihydroxy-3-methylbutanoate. (R)-2,3-Dihydroxy-3-methylbutanoate + NADP+ <=> (S)-2-Acetolactate + NADPH + H+ (R04439, EC 1.1.1.86). Catalysed by ketol-acid reductoisomerase: ilvC.
Step 4: (R)-2,3-Dihydroxy-3-methylbutanoate => 3-Methyl-2-oxobutanoic acid. (R)-2,3-Dihydroxy-3-methylbutanoate <=> 3-Methyl-2-oxobutanoic acid + H2O (R04441, EC 4.2.1.9). Catalysed by dihydroxy-acid dehydratase: ilvD (DO78_28).
Step 5: 3-Methyl-2-oxobutanoic acid <=> L-Valine. L-Valine + 2-Oxoglutarate <=> 3-Methyl-2-oxobutanoic acid + L-Glutamate (R01214, EC 2.6.1.42). Catalysed by branched-chain amino acid aminotransferase: DO78_2507.
Step 6: New starting compound: 2-Oxobutanoate => (S)-2-Aceto-2-hydroxybutanoate. Pyruvate + 2-Oxobutanoate <=> (S)-2-Aceto-2-hydroxybutanoate + CO2 (R08648, EC 2.2.1.6). Catalysed by acetolactate synthase I/II/III large subunit: ilvB, DO78_2768; acetolactate synthase I/III small subunit: ilvN.
Step 7: (S)-2-Aceto-2-hydroxybutanoate <=> (R)-3-Hydroxy-3-methyl-2-oxopentanoate (R05069, EC 1.1.1.86). Catalysed by ketol-acid reductoisomerase: ilvC.
Step 8: (R)-3-Hydroxy-3-methyl-2-oxopentanoate => (R)-2,3-Dihydroxy-3-methylpentanoate. (R)-2,3-Dihydroxy-3-methylpentanoate + NADP+ <=> (R)-3-Hydroxy-3-methyl-2-oxopentanoate + NADPH + H+ (R05068, EC 1.1.1.86). Catalysed by ketol-acid reductoisomerase: ilvC.
Step 9: (R)-2,3-Dihydroxy-3-methylpentanoate => (S)-3-Methyl-2-oxopentanoic acid. (R)-2,3-Dihydroxy-3-methylpentanoate <=> (S)-3-Methyl-2-oxopentanoic acid + H2O (R05070, EC 4.2.1.9). Catalysed by dihydroxy-acid dehydratase: ilvD.
Step 10: (S)-3-Methyl-2-oxopentanoic acid <=> L-Isoleucine. L-Isoleucine + 2-Oxoglutarate <=> (S)-3-Methyl-2-oxopentanoic acid + L-Glutamate (R02199, EC 2.6.1.42). Catalysed by branched-chain amino acid aminotransferase: DO78_2507.

Citrate cycle, first carbon oxidation, oxaloacetate => 2-oxoglutarate (module M00010, complete in this genome):
Step 1: Oxaloacetate + Acetyl-CoA => Citrate. Citrate + CoA <=> Acetyl-CoA + H2O + Oxaloacetate (R00351, EC 2.3.3.1). Catalysed by citrate synthase: gltA (DO78_1057).
Step 2: Citrate => Isocitrate. Citrate <=> cis-Aconitate + H2O (R01325, EC 4.2.1.3). Catalysed by aconitate hydratase: acnA (DO78_22). Then: Isocitrate <=> cis-Aconitate + H2O (R01900, EC 4.2.1.3). Catalysed by aconitate hydratase: acnA. Alternatively: Citrate <=> Isocitrate (R01324, EC 4.2.1.3). Catalysed by aconitate hydratase: acnA.
Step 3: Isocitrate => 2-Oxoglutarate. Isocitrate + NADP+ <=> Oxalosuccinate + NADPH + H+ (R01899, EC 1.1.1.42). Catalysed by isocitrate dehydrogenase: DO78_1104. Then: Oxalosuccinate <=> 2-Oxoglutarate + CO2 (R00268, EC 1.1.1.42). Catalysed by isocitrate dehydrogenase: DO78_1104. Alternatively: Isocitrate + NADP+ <=> 2-Oxoglutarate + CO2 + NADPH + H+ (R00267, EC 1.1.1.42). Catalysed by isocitrate dehydrogenase: DO78_1104.

Ornithine biosynthesis, glutamate => ornithine (module M00028, complete in this genome):
Step 1: L-Glutamate => N-Acetyl-L-glutamate. Acetyl-CoA + L-Glutamate <=> CoA + N-Acetyl-L-glutamate (R00259, EC 2.3.1.1). Catalysed by glutamate N-acetyltransferase / amino-acid N-acetyltransferase: argJ (DO78_1786).
Step 2: N-Acetyl-L-glutamate => N-Acetyl-L-glutamate 5-phosphate. ATP + N-Acetyl-L-glutamate <=> ADP + N-Acetyl-L-glutamate 5-phosphate (R02649, EC 2.7.2.8). Catalysed by acetylglutamate kinase: argB (DO78_2847).
Step 3: N-Acetyl-L-glutamate 5-phosphate => N-Acetyl-L-glutamate 5-semialdehyde. N-Acetyl-L-glutamate 5-semialdehyde + Orthophosphate + NADP+ <=> N-Acetyl-L-glutamate 5-phosphate + NADPH + H+ (R03443, EC 1.2.1.38). Catalysed by N-acetyl-gamma-glutamyl-phosphate reductase: argC (DO78_709).
Step 4: N-Acetyl-L-glutamate 5-semialdehyde => N-Acetylornithine. N-Acetylornithine + 2-Oxoglutarate <=> N-Acetyl-L-glutamate 5-semialdehyde + L-Glutamate (R02283, EC 2.6.1.11). Catalysed by acetylornithine/N-succinyldiaminopimelate aminotransferase: argD (DO78_257).
Step 5: N-Acetylornithine => L-Ornithine. N-Acetylornithine + L-Glutamate <=> L-Ornithine + N-Acetyl-L-glutamate (R02282, EC 2.3.1.35). Catalysed by glutamate N-acetyltransferase / amino-acid N-acetyltransferase: argJ.

Leucine biosynthesis, 2-oxoisovalerate => 2-oxoisocaproate (module M00432, complete in this genome):
Step 1: 3-Methyl-2-oxobutanoic acid + Acetyl-CoA => alpha-Isopropylmalate. alpha-Isopropylmalate + CoA <=> Acetyl-CoA + 3-Methyl-2-oxobutanoic acid + H2O (R01213, EC 2.3.3.13). Catalysed by 2-isopropylmalate synthase: leuA (DO78_1443), DO78_604.
Step 2: alpha-Isopropylmalate => (2R,3S)-3-Isopropylmalate. alpha-Isopropylmalate <=> 2-Isopropylmaleate + H2O (R03968, EC 4.2.1.33). Catalysed by 3-isopropylmalate/(R)-2-methylmalate dehydratase large subunit: leuC (DO78_1753); 3-isopropylmalate/(R)-2-methylmalate dehydratase small subunit: leuD (DO78_2705). Then: (2R,3S)-3-Isopropylmalate <=> 2-Isopropylmaleate + H2O (R04001, EC 4.2.1.33). Catalysed by 3-isopropylmalate/(R)-2-methylmalate dehydratase large subunit: leuC; 3-isopropylmalate/(R)-2-methylmalate dehydratase small subunit: leuD.
Step 3: (2R,3S)-3-Isopropylmalate => 4-Methyl-2-oxopentanoate. (2R,3S)-3-Isopropylmalate + NAD+ <=> (2S)-2-Isopropyl-3-oxosuccinate + NADH + H+ (R04426, EC 1.1.1.85). Catalysed by 3-isopropylmalate dehydrogenase: leuB (DO78_2712). Then: 4-Methyl-2-oxopentanoate + CO2 <=> (2S)-2-Isopropyl-3-oxosuccinate (R01652). Non-enzymatic.

Isoleucine biosynthesis, pyruvate => 2-oxobutanoate (module M00535, partly present):
Step 1: Pyruvate => (R)-2-Methylmalate. Reaction R07399. No gene is listed for this step.
Step 2: (R)-2-Methylmalate => 2-Methylmaleate. (R)-2-Methylmalate <=> 2-Methylmaleate + H2O (R03896, EC 4.2.1.35). Catalysed by 3-isopropylmalate/(R)-2-methylmalate dehydratase large subunit: leuC; 3-isopropylmalate/(R)-2-methylmalate dehydratase small subunit: leuD.
Step 3: 2-Methylmaleate => D-erythro-3-Methylmalate. 2-Methylmaleate + H2O <=> D-erythro-3-Methylmalate (R03898, EC 4.2.1.35). Catalysed by 3-isopropylmalate/(R)-2-methylmalate dehydratase large subunit: leuC; 3-isopropylmalate/(R)-2-methylmalate dehydratase small subunit: leuD.
Step 4: D-erythro-3-Methylmalate => 2-Oxobutanoate. 2-Oxobutanoate + CO2 + NADH + H+ <=> D-erythro-3-Methylmalate + NAD+ (R00994, EC 1.1.1.85). Catalysed by 3-isopropylmalate dehydrogenase: leuB.

Further reactions:
L-Aspartate => 4-Phospho-L-aspartate. ATP + L-Aspartate <=> ADP + 4-Phospho-L-aspartate (R00480, EC 2.7.2.4). Catalysed by aspartate kinase: DO78_1721.
4-Phospho-L-aspartate => L-Aspartate 4-semialdehyde. L-Aspartate 4-semialdehyde + Orthophosphate + NADP+ <=> 4-Phospho-L-aspartate + NADPH + H+ (R02291, EC 1.2.1.11). Catalysed by aspartate-semialdehyde dehydrogenase: asd (DO78_2709).
Links 2-Oxoglutarate + L-Phenylalanine and L-Glutamate + Phenylpyruvate. L-Phenylalanine + 2-Oxoglutarate <=> Phenylpyruvate + L-Glutamate (R00694, EC 2.6.1.1). Catalysed by aspartate aminotransferase: DO78_1378.
Links 2-Oxoglutarate + L-Tyrosine and L-Glutamate + 3-(4-Hydroxyphenyl)pyruvate. L-Tyrosine + 2-Oxoglutarate <=> 3-(4-Hydroxyphenyl)pyruvate + L-Glutamate (R00734, EC 2.6.1.1). Catalysed by aspartate aminotransferase: DO78_1378.
2-Oxoglutarate => Succinyl-CoA. 2-Oxoglutarate + CoA + NAD+ <=> Succinyl-CoA + CO2 + NADH + H+ (R08549, EC 1.2.1.105). Catalysed by 2-oxoglutarate dehydrogenase E1 component: sucA (DO78_1771); dihydrolipoyl dehydrogenase: lpdA (DO78_1037), lpdA (DO78_1766), lpdA (DO78_2375); 2-oxoglutarate dehydrogenase E2 component (dihydrolipoamide succinyltransferase): sucB (DO78_1770).
2-Oxoadipate => Glutaryl-CoA. 2-Oxoadipate + CoA + NAD+ <=> Glutaryl-CoA + CO2 + NADH + H+ (R01933, EC 1.2.1.-). Catalysed by dihydrolipoyl dehydrogenase: lpdA; 2-oxoglutarate dehydrogenase E2 component (dihydrolipoamide succinyltransferase): sucB.
Pyruvate => Acetyl-CoA. Pyruvate + CoA + NAD+ <=> Acetyl-CoA + CO2 + NADH + H+ (R00209, EC 1.2.1.104). Catalysed by pyruvate dehydrogenase E1 component subunit alpha: pdhA (DO78_1040); pyruvate dehydrogenase E1 component subunit beta: DO78_1039; dihydrolipoyl dehydrogenase: lpdA; pyruvate dehydrogenase E2 component (dihydrolipoyllysine-residue acetyltransferase): DO78_1038, DO78_3060.
3-Methyl-2-oxobutanoic acid => 2-Methylpropanoyl-CoA. 3-Methyl-2-oxobutanoic acid + CoA + NAD+ <=> 2-Methylpropanoyl-CoA + CO2 + NADH + H+ (R01210, EC 1.2.1.25). Catalysed by 2-oxoisovalerate dehydrogenase E1 component subunit alpha: bkdA1 (DO78_2371); 2-oxoisovalerate dehydrogenase E1 component subunit beta: bkdA2 (DO78_2372); dihydrolipoyl dehydrogenase: lpdA; 2-oxoisovalerate dehydrogenase E2 component (dihydrolipoyl transacylase): bkdB (DO78_2373); 2-oxoisovalerate dehydrogenase E1 component: DO78_2902, DO78_3059.
2-Oxobutanoate <=> (S)-2-Aminobutanoate. (S)-2-Aminobutanoate + 2-Oxoglutarate <=> 2-Oxobutanoate + L-Glutamate (R10991, EC 2.6.1.42). Catalysed by branched-chain amino acid aminotransferase: DO78_2507.
(S)-3-Methyl-2-oxopentanoic acid => (S)-2-Methylbutanoyl-CoA. (S)-3-Methyl-2-oxopentanoic acid + CoA + NAD+ <=> (S)-2-Methylbutanoyl-CoA + CO2 + NADH + H+ (R03171, EC 1.2.1.25). Catalysed by 2-oxoisovalerate dehydrogenase E1 component subunit alpha: bkdA1; 2-oxoisovalerate dehydrogenase E1 component subunit beta: bkdA2; dihydrolipoyl dehydrogenase: lpdA; 2-oxoisovalerate dehydrogenase E2 component (dihydrolipoyl transacylase): bkdB; 2-oxoisovalerate dehydrogenase E1 component: DO78_2902, DO78_3059.
Oxaloacetate <=> L-Aspartate. L-Aspartate + 2-Oxoglutarate <=> Oxaloacetate + L-Glutamate (R00355, EC 2.6.1.1). Catalysed by aspartate aminotransferase: DO78_1378.
alpha-Isopropylmalate => (2R,3S)-3-Isopropylmalate. (2R,3S)-3-Isopropylmalate <=> alpha-Isopropylmalate (R10170, EC 4.2.1.33). Catalysed by 3-isopropylmalate/(R)-2-methylmalate dehydratase large subunit: leuC; 3-isopropylmalate/(R)-2-methylmalate dehydratase small subunit: leuD.
(2R,3S)-3-Isopropylmalate => 4-Methyl-2-oxopentanoate. (2R,3S)-3-Isopropylmalate + NAD+ <=> 4-Methyl-2-oxopentanoate + CO2 + NADH + H+ (R10052, EC 1.1.1.85). Catalysed by 3-isopropylmalate dehydrogenase: leuB.
4-Methyl-2-oxopentanoate <=> L-Leucine. L-Leucine + 2-Oxoglutarate <=> 4-Methyl-2-oxopentanoate + L-Glutamate (R01090, EC 2.6.1.42). Catalysed by branched-chain amino acid aminotransferase: DO78_2507.
4-Methyl-2-oxopentanoate => 3-Methylbutanoyl-CoA. 4-Methyl-2-oxopentanoate + CoA + NAD+ <=> 3-Methylbutanoyl-CoA + CO2 + NADH + H+ (R01651, EC 1.2.1.25). Catalysed by 2-oxoisovalerate dehydrogenase E1 component subunit alpha: bkdA1; 2-oxoisovalerate dehydrogenase E1 component subunit beta: bkdA2; dihydrolipoyl dehydrogenase: lpdA; 2-oxoisovalerate dehydrogenase E2 component (dihydrolipoyl transacylase): bkdB; 2-oxoisovalerate dehydrogenase E1 component: DO78_2902, DO78_3059.
2-(2'-Methylthio)ethylmalic acid <=> 3-(2'-Methylthio)ethylmalic acid (R08620, EC 4.2.1.170). Catalysed by 3-isopropylmalate/(R)-2-methylmalate dehydratase large subunit: leuC.
Links 2-Oxo-5-methylthiopentanoic acid and Homomethionine. 2-Oxo-5-methylthiopentanoic acid + L-Amino acid <=> Homomethionine + 2-Oxo acid (R08622, EC 2.6.1.-). Catalysed by branched-chain amino acid aminotransferase: DO78_2507.
2-(3'-Methylthio)propylmalic acid <=> 3-(3'-Methylthio)propylmalic acid (R08624, EC 4.2.1.170). Catalysed by 3-isopropylmalate/(R)-2-methylmalate dehydratase large subunit: leuC.
Links 2-Oxo-6-methylthiohexanoic acid and Dihomomethionine. 2-Oxo-6-methylthiohexanoic acid + L-Amino acid <=> Dihomomethionine + 2-Oxo acid (R08626, EC 2.6.1.-). Catalysed by branched-chain amino acid aminotransferase: DO78_2507.
2-(4'-Methylthio)butylmalic acid <=> 3-(4'-Methylthio)butylmalic acid (R08628, EC 4.2.1.170). Catalysed by 3-isopropylmalate/(R)-2-methylmalate dehydratase large subunit: leuC.
2-(5'-Methylthio)pentylmalic acid <=> 3-(5'-Methylthio)pentylmalic acid (R08634, EC 4.2.1.170). Catalysed by 3-isopropylmalate/(R)-2-methylmalate dehydratase large subunit: leuC.
2-(6'-Methylthio)hexylmalic acid <=> 3-(6'-Methylthio)hexylmalic acid (R08641, EC 4.2.1.170). Catalysed by 3-isopropylmalate/(R)-2-methylmalate dehydratase large subunit: leuC.
2-(7'-Methylthio)heptylmalic acid <=> 3-(7'-Methylthio)heptylmalic acid (R08645, EC 4.2.1.170). Catalysed by 3-isopropylmalate/(R)-2-methylmalate dehydratase large subunit: leuC.

Modules complete in this genome:
Valine/isoleucine biosynthesis, pyruvate => valine / 2-oxobutanoate => isoleucine (M00019)
Ornithine biosynthesis, glutamate => ornithine (M00028)
Citrate cycle, first carbon oxidation, oxaloacetate => 2-oxoglutarate (M00010)
Citrate cycle, second carbon oxidation, 2-oxoglutarate => oxaloacetate (M00011)
Leucine biosynthesis, 2-oxoisovalerate => 2-oxoisocaproate (M00432)
Pyruvate oxidation, pyruvate => acetyl-CoA (M00307)

Related pathways:
Citrate cycle (TCA cycle); Arginine biosynthesis; Alanine, aspartate and glutamate metabolism; Glycine, serine and threonine metabolism; Cysteine and methionine metabolism; Valine, leucine and isoleucine biosynthesis; Lysine biosynthesis; Lysine degradation; Pyruvate metabolism; Propanoate metabolism; Methane metabolism
